-i-trans, trans-/i--farnesyl diphosphate biosynthesis in Arabidopsis thaliana
Subsystem of ARA (lmarmiesse/TIMViz), a genome-scale metabolic model of Arabidopsis thaliana. It holds 3 reactions and 24 genes.

- isopentenyl diphosphate → dimethylallyl diphosphate in the cytosol. IPPISOM-RXN (EC 5.3.3.2), encoded by IPP1 or IPP2 or IPP1 or IPP2 or IPP1 or IPP2 or IPP1 or IPP2.
- dimethylallyl diphosphate + isopentenyl diphosphate → geranyl diphosphate + diphosphate in the cytosol. GPPSYN-RXN (EC 2.5.1.1), encoded by GGPS4 or GGPS1 or GQT-3749 or GGPS2 or cPT5 or GGPS6 or AT3G29430 or AT2G18620 or AT3G32040 or AT3G20160 or GGPS3 or AT5G58784 or AT3G14530 or cPT6 or CPT or AT2G23400 or AT3G14510 or GQT-1806 or GQT-443 or FPS2 or FPS1 or GPS1 or GGPS4 or GGPS1 or GQT-3749 or GGPS2 or cPT5 or GGPS6 or AT3G29430 or AT2G18620 or AT3G32040 or AT3G20160 or GGPS3 or AT5G58784 or AT3G14530 or cPT6 or CPT or AT2G23400 or AT3G14510 or GQT-1806 or GQT-443 or FPS2 or FPS1 or GPS1 or GGPS4 or GGPS1 or GQT-3749 or GGPS2 or cPT5 or GGPS6 or AT3G29430 or AT2G18620 or AT3G32040 or AT3G20160 or GGPS3 or AT5G58784 or AT3G14530 or cPT6 or CPT or AT2G23400 or AT3G14510 or GQT-1806 or GQT-443 or FPS2 or FPS1 or GPS1 or GGPS4 or GGPS1 or GQT-3749 or GGPS2 or cPT5 or GGPS6 or AT3G29430 or AT2G18620 or AT3G32040 or AT3G20160 or GGPS3 or AT5G58784 or AT3G14530 or cPT6 or CPT or AT2G23400 or AT3G14510 or GQT-1806 or GQT-443 or FPS2 or FPS1 or GPS1.
- geranyl diphosphate + isopentenyl diphosphate ⇌ diphosphate + (2E,6E)-farnesyl diphosphate in the cytosol. FPPSYN-RXN (EC 2.5.1.10), encoded by GGPS4 or GGPS1 or GQT-3749 or GGPS2 or GGPS6 or AT3G29430 or AT2G18620 or AT3G32040 or AT3G20160 or GGPS3 or AT3G14530 or AT3G14510 or GQT-443 or FPS2 or FPS1 or GGPS4 or GGPS1 or GQT-3749 or GGPS2 or GGPS6 or AT3G29430 or AT2G18620 or AT3G32040 or AT3G20160 or GGPS3 or AT3G14530 or AT3G14510 or GQT-443 or FPS2 or FPS1 or GGPS4 or GGPS1 or GQT-3749 or GGPS2 or GGPS6 or AT3G29430 or AT2G18620 or AT3G32040 or AT3G20160 or GGPS3 or AT3G14530 or AT3G14510 or GQT-443 or FPS2 or FPS1.

Genes: GGPS4, GGPS1, GQT-3749, GGPS2, GGPS6, AT3G29430, AT2G18620, AT3G32040, AT3G20160, GGPS3, AT3G14530, AT3G14510, GQT-443, FPS2, FPS1, cPT5, AT5G58784, cPT6, CPT, AT2G23400, GQT-1806, GPS1, IPP1, IPP2